Biosynthesis of amino acids - Paenibacillus nitricinens
KEGG pathway pnj01230
Organism: Paenibacillus nitricinens (Prokaryotes > Bacteria > Bacilli > Paenibacillus)
Derived from the reference map by orthology, which does not show that the pathway is active here.
Only part of this genome's gene assignments is listed here.
Class: Pathway map

Reactions
- Pyruvate => (S)-2-Acetolactate. (S)-2-Acetolactate + CO2 <=> 2 Pyruvate (R00226, EC 2.2.1.6). Catalysed by acetolactate synthase I/III small subunit: ilvN (ACN6KS_06650).
- 2-Oxobutanoate => (S)-2-Aceto-2-hydroxybutanoate. Pyruvate + 2-Oxobutanoate <=> (S)-2-Aceto-2-hydroxybutanoate + CO2 (R08648, EC 2.2.1.6). Catalysed by acetolactate synthase I/III small subunit: ilvN.
- 4-Phospho-L-aspartate => L-Aspartate 4-semialdehyde. L-Aspartate 4-semialdehyde + Orthophosphate + NADP+ <=> 4-Phospho-L-aspartate + NADPH + H+ (R02291, EC 1.2.1.11). Catalysed by aspartate-semialdehyde dehydrogenase: asd (ACN6KS_12430).
- (2S,4S)-4-Hydroxy-2,3,4,5-tetrahydrodipicolinate => 2,3,4,5-Tetrahydrodipicolinate. 2,3,4,5-Tetrahydrodipicolinate + NAD+ + H2O <=> (2S,4S)-4-Hydroxy-2,3,4,5-tetrahydrodipicolinate + NADH + H+ (R04198, EC 1.17.1.8). Catalysed by 4-hydroxy-tetrahydrodipicolinate reductase: dapB (ACN6KS_20295).
- (2S,4S)-4-Hydroxy-2,3,4,5-tetrahydrodipicolinate => 2,3,4,5-Tetrahydrodipicolinate. 2,3,4,5-Tetrahydrodipicolinate + NADP+ + H2O <=> (2S,4S)-4-Hydroxy-2,3,4,5-tetrahydrodipicolinate + NADPH + H+ (R04199, EC 1.17.1.8). Catalysed by 4-hydroxy-tetrahydrodipicolinate reductase: dapB.
- N-(L-Arginino)succinate => L-Arginine + Fumarate. N-(L-Arginino)succinate <=> Fumarate + L-Arginine (R01086, EC 4.3.2.1). Catalysed by argininosuccinate lyase: argH (ACN6KS_28090).
- 2-Dehydro-3-deoxy-D-arabino-heptonate 7-phosphate => 3-Dehydroquinate. 2-Dehydro-3-deoxy-D-arabino-heptonate 7-phosphate <=> 3-Dehydroquinate + Orthophosphate (R03083, EC 4.2.3.4). Catalysed by 3-dehydroquinate synthase: aroB (ACN6KS_20440).
- Glycerone phosphate <=> D-Glyceraldehyde 3-phosphate. D-Glyceraldehyde 3-phosphate <=> Glycerone phosphate (R01015, EC 5.3.1.1). Catalysed by triosephosphate isomerase (TIM): tpiA (ACN6KS_00925).
- D-Glyceraldehyde 3-phosphate <=> 3-Phospho-D-glyceroyl phosphate. D-Glyceraldehyde 3-phosphate + Orthophosphate + NAD+ <=> 3-Phospho-D-glyceroyl phosphate + NADH + H+ (R01061, EC 1.2.1.12). Catalysed by glyceraldehyde 3-phosphate dehydrogenase (phosphorylating): gap (ACN6KS_00915).
- Phosphoenolpyruvate => Pyruvate. ATP + Pyruvate <=> ADP + Phosphoenolpyruvate (R00200, EC 2.7.1.40). Catalysed by pyruvate kinase: pyk (ACN6KS_09260).
- L-Threonine => 2-Oxobutanoate. L-Threonine <=> 2-Oxobutanoate + Ammonia (R00996, EC 4.3.1.19). Catalysed by threonine dehydratase: ilvA (ACN6KS_03470).
- L-Methionine => S-Adenosyl-L-methionine. Orthophosphate + Diphosphate + S-Adenosyl-L-methionine <=> ATP + L-Methionine + H2O (R00177, EC 2.5.1.6). Catalysed by S-adenosylmethionine synthetase: metK (ACN6KS_28255).
- D-Ribulose 5-phosphate + Formaldehyde <=> D-arabino-Hex-3-ulose 6-phosphate (R05338, EC 4.1.2.43). Catalysed by 3-hexulose-6-phosphate synthase: hxlA (ACN6KS_29055).
- (R)-2-Methylmalate => 2-Methylmaleate. (R)-2-Methylmalate <=> 2-Methylmaleate + H2O (R03896, EC 4.2.1.35). Catalysed by 3-isopropylmalate/(R)-2-methylmalate dehydratase small subunit: leuD (ACN6KS_20145).
- 2-Methylmaleate => D-erythro-3-Methylmalate. 2-Methylmaleate + H2O <=> D-erythro-3-Methylmalate (R03898, EC 4.2.1.35). Catalysed by 3-isopropylmalate/(R)-2-methylmalate dehydratase small subunit: leuD.
- D-erythro-3-Methylmalate => 2-Oxobutanoate. 2-Oxobutanoate + CO2 + NADH + H+ <=> D-erythro-3-Methylmalate + NAD+ (R00994, EC 1.1.1.85). Catalysed by 3-isopropylmalate dehydrogenase: leuB (ACN6KS_06755).
- Phenylpyruvate => L-Phenylalanine. L-Phenylalanine + 2-Oxoglutarate <=> Phenylpyruvate + L-Glutamate (R00694, EC 2.6.1.9). Catalysed by histidinol-phosphate aminotransferase: hisC (ACN6KS_20400).
- 3-(4-Hydroxyphenyl)pyruvate => L-Tyrosine. L-Tyrosine + 2-Oxoglutarate <=> 3-(4-Hydroxyphenyl)pyruvate + L-Glutamate (R00734, EC 2.6.1.9). Catalysed by histidinol-phosphate aminotransferase: hisC.
- Isocitrate => 2-Oxoglutarate. Isocitrate + NADP+ <=> 2-Oxoglutarate + CO2 + NADPH + H+ (R00267, EC 1.1.1.42). Catalysed by isocitrate dehydrogenase: icd (ACN6KS_09295).
- 3-(Imidazol-4-yl)-2-oxopropyl phosphate => L-Histidinol phosphate. L-Histidinol phosphate + 2-Oxoglutarate <=> 3-(Imidazol-4-yl)-2-oxopropyl phosphate + L-Glutamate (R03243, EC 2.6.1.9). Catalysed by histidinol-phosphate aminotransferase: hisC.
- alpha-Isopropylmalate => (2R,3S)-3-Isopropylmalate. (2R,3S)-3-Isopropylmalate <=> alpha-Isopropylmalate (R10170, EC 4.2.1.33). Catalysed by 3-isopropylmalate/(R)-2-methylmalate dehydratase small subunit: leuD.
- (2R,3S)-3-Isopropylmalate => 4-Methyl-2-oxopentanoate. (2R,3S)-3-Isopropylmalate + NAD+ <=> 4-Methyl-2-oxopentanoate + CO2 + NADH + H+ (R10052, EC 1.1.1.85). Catalysed by 3-isopropylmalate dehydrogenase: leuB.
- L-Glutamate => L-Glutamine. ATP + L-Glutamate + Ammonia <=> ADP + Orthophosphate + L-Glutamine (R00253, EC 6.3.1.2). Catalysed by glutamine synthetase: glnA (ACN6KS_08290), glnA (ACN6KS_16485).
- L-Serine => Pyruvate. L-Serine <=> Pyruvate + Ammonia (R00220, EC 4.3.1.19). Catalysed by threonine dehydratase: ilvA.

Modules complete in this genome
- Formaldehyde assimilation, ribulose monophosphate pathway (M00345)
- Isoleucine biosynthesis, threonine => 2-oxobutanoate => isoleucine (M00570)
